model_modified (SysBioChalmers/EnzymeConstrained_humanModels): Glycosphingolipid biosynthesis-globo series
Organism: Homo sapiens
7 reactions and 8 genes.

reaction | equation | compartment | EC | gene rule | PMID
HMR_0801 | LacCer pool + UDP-galactose => globotriaosylceramide + H+ + UDP | cytosol | 2.4.1.228 | A4GALT | -
HMR_0805: Globotriaosylceramide 3-Beta-N-Acetylgalactosaminyltransferase | globotriaosylceramide + UDP-N-acetyl-D-galactosamine => globoside + H+ + UDP | cytosol | 2.4.1.79 | B3GALNT1 | -
HMR_0807: Beta-N-Acetylhexosaminidase | globoside + H2O => globotriaosylceramide + N-acetylgalactosamine | cytosol | 3.2.1.52 | HEXB or HEXD or HEXA | -
HMR_0809: HMR 0809 | globoside + UDP-galactose => galactosylgloboside + H+ + UDP | cytosol | 2.4.1.- | B3GALT5 | -
HMR_0810: Globoside Alpha-N-Acetylgalactosaminyltransferase | globoside + UDP-N-acetyl-D-galactosamine => H+ + IV3GalNAca-Gb4Cer + UDP | cytosol | 2.4.1.88 | GBGT1 | -
HMR_0811: Alpha-N-Acetylgalactosaminidase | H2O + IV3GalNAca-Gb4Cer => globoside + N-acetylgalactosamine | cytosol | 3.2.1.49 | NAGA | -
HMR_0806: Globotriaosylceramide 3-Beta-N-Acetylgalactosaminyltransferase | globotriaosylceramide + UDP-N-acetyl-D-galactosamine => globoside + H+ + UDP | lysosome | 2.4.1.79 | B3GALNT1 | -